One subsystem of bin_29_2_acIII_SEED_model (celawson87/reverseEcology), a genome-scale metabolic model of an organism or community that the file does not name: 15 reactions and 15 genes.
The model file names no subsystems; reactions are grouped by the subsystem or pathway that their identifiers have in BiGG, VMH, KEGG or MetaCyc, so a group may be only a fragment of its pathway.

reaction | equation | compartment | EC | gene rule | PMID
2-Dehydro-3-deoxy-D-arabino-heptonate 7-phosphate phosphate-lyase | DAHP -> H+ + 5-Dehydroquinate + Phosphate | cytosol_0 | 4.6.1.3 | bin_29_2_acIII_CDS_1314 | -
3-Dehydroquinate hydro-lyase | 5-Dehydroquinate -> H2O + 3-Dehydroshikimate | cytosol_0 | 4.2.1.10 | bin_29_2_acIII_CDS_1313 | -
Shikimate:NADP+ 5-oxidoreductase | NADP + Shikimate <-> H+ + 3-Dehydroshikimate + NADPH | cytosol_0 | 1.1.1.25 | bin_29_2_acIII_CDS_686 or bin_29_2_acIII_CDS_1317 | -
L-arogenate:NAD+ oxidoreductase | Pretyrosine + NAD -> CO2 + NADH + L-Tyrosine | cytosol_0 | 1.3.1.79 | bin_29_2_acIII_CDS_2440 | -
1-(2-Carboxyphenylamino)-1-deoxy-D-ribulose-5-phosphate | H+ + 1-(2-carboxyphenylamino)-1-deoxyribulose 5-phosphate -> Indoleglycerol phosphate + H2O + CO2 | cytosol_0 | 4.1.1.48 | bin_29_2_acIII_CDS_1281 | -
(1S,2R)-1-C-(indol-3-yl)glycerol 3-phosphate | Indoleglycerol phosphate <-> Glyceraldehyde3-phosphate + indol | cytosol_0 | 4.2.1.20 | bin_29_2_acIII_CDS_1279 and bin_29_2_acIII_CDS_1280 | -
L-Serine hydro-lyase (adding indoleglycerol-phosphate) | indol + L-Serine -> L-Tryptophan + H2O | cytosol_0 | 4.2.1.20 | bin_29_2_acIII_CDS_1279 and bin_29_2_acIII_CDS_1280 | -
L-Aspartate:2-oxoglutarate aminotransferase | Pretyrosine + Oxaloacetate <-> Prephenate + L-Aspartate | cytosol_0 | 2.6.1.78 | bin_29_2_acIII_CDS_620 | -
Prephenate hydro-lyase (decarboxylating) | Prephenate + H+ -> H2O + CO2 + Phenylpyruvate | cytosol_0 | 4.2.1.91 | bin_29_2_acIII_CDS_802 | -
L-arogenate:NAD+ oxidoreductase | NADP + Pretyrosine -> CO2 + L-Tyrosine + NADPH | cytosol_0 | 1.3.1.79 | bin_29_2_acIII_CDS_2440 | -
Phosphoenolpyruvate:3-phosphoshikimate | 3-phosphoshikimate + Phosphoenolpyruvate <-> 5-O--1-Carboxyvinyl-3-phosphoshikimate + H+ + Phosphate | cytosol_0 | 2.5.1.19 | bin_29_2_acIII_CDS_1637 | -
5-O-(1-Carboxyvinyl)-3-phosphoshikimate phosphate-lyase | 5-O--1-Carboxyvinyl-3-phosphoshikimate -> H+ + Phosphate + Chorismate | cytosol_0 | 4.2.3.5 | bin_29_2_acIII_CDS_1316 | -
Chorismate pyruvate-lyase (amino-accepting) | NH3 + Chorismate -> H+ + Pyruvate + H2O + Anthranilate | cytosol_0 | 4.1.3.27 | bin_29_2_acIII_CDS_664 and bin_29_2_acIII_CDS_1284 | -
N-(5-Phospho-D-ribosyl)anthranilate:pyrophosphate | Anthranilate + PRPP -> N-5-phosphoribosyl-anthranilate + PPi | cytosol_0 | 2.4.2.18 | bin_29_2_acIII_CDS_1270 | -
Chorismate pyruvate-lyase (amino-accepting) | L-Glutamine + Chorismate -> H+ + Pyruvate + L-Glutamate + Anthranilate | cytosol_0 | 4.1.3.27 | bin_29_2_acIII_CDS_664 and bin_29_2_acIII_CDS_1284 | -

Genes: bin_29_2_acIII_CDS_1314, bin_29_2_acIII_CDS_2440, bin_29_2_acIII_CDS_1279, bin_29_2_acIII_CDS_1280, bin_29_2_acIII_CDS_1281, bin_29_2_acIII_CDS_1313, bin_29_2_acIII_CDS_620, bin_29_2_acIII_CDS_802, bin_29_2_acIII_CDS_664, bin_29_2_acIII_CDS_1284, bin_29_2_acIII_CDS_1316, bin_29_2_acIII_CDS_1637, bin_29_2_acIII_CDS_686, bin_29_2_acIII_CDS_1317, bin_29_2_acIII_CDS_1270

Subsystem: Phenylalanine, tyrosine and tryptophan biosynthesis